Isoflavonoid biosynthesis in an organism or community that the file does not name
Subsystem of kegg_model (ArnaudBelcour/kegg2bipartitegraph), a genome-scale metabolic model of an organism or community that the file does not name. It holds 71 reactions and 18 genes.

1. rxn07525 (R07711)
   Liquiritigenin + NADPH + H+ + Oxygen -> 6,7,4'-Trihydroxyflavanone + NADP+ + H2O  (cytosol)
   Genes: K13267

2. 6,7,4'-trihydroxyflavanone,[reduced NADPH---hemoprotein reductase]:oxygen oxidoreductase (hydroxylating, aryl migration) (R07715)
   6,7,4'-Trihydroxyflavanone + Oxygen + [Reduced NADPH---hemoprotein reductase] -> 2,6,7,4'-Tetrahydroxyisoflavanone + H2O + [Oxidized NADPH---hemoprotein reductase]  (cytosol)
   Genes: K13257

3. rxn07530 (R07716)
   2,6,7,4'-Tetrahydroxyisoflavanone -> 4',6,7-Trihydroxyisoflavone  (cytosol)

4. rxn07531 (R07717)
   4',6,7-Trihydroxyisoflavone -> Glycitein  (cytosol)

5. UDP-glucose:isoflavone 7-O-beta-D-glucosyltransferase (R07718)
   Glycitein + UDP-glucose -> Glycitin + UDP  (cytosol)
   Genes: K13263

6. malonyl-CoA:isoflavone-7-O-beta-D-glucoside 6''-O-malonyltransferase (R07719)
   Glycitin + Malonyl-CoA -> Malonylglycitin + CoA  (cytosol)
   Genes: K13264

7. naringenin,[reduced NADPH---hemoprotein reductase]:oxygen oxidoreductase (apigenin-forming) (R12278)
   Naringenin + [Reduced NADPH---hemoprotein reductase] + Oxygen -> Apigenin + [Oxidized NADPH---hemoprotein reductase] + 2 H2O  (cytosol)
   Genes: K23179 or K23180

8. (6aR,11aR)-3,9-dihydroxypterocarpan:NADP+ 2'-oxidoreductase (R07728)
   2'-Hydroxydihydrodaidzein + NADPH + H+ -> 3,9-Dihydroxypterocarpan + NADP+ + H2O  (cytosol)

9. (6aR,11aR)-3,9-dihydroxypterocarpan,[reduced NADPH---hemoprotein reductase]:oxygen oxidoreductase (6a-hydroxylating) (R03452)
   3,9-Dihydroxypterocarpan + [Reduced NADPH---hemoprotein reductase] + Oxygen -> 3,6,9-Trihydroxypterocarpan + [Oxidized NADPH---hemoprotein reductase] + H2O  (cytosol)
   Genes: K13261

10. dimethylallyl-diphosphate:(6aS,11aS)-3,6a,9-trihydroxypterocarpan dimethylallyltransferase (R07271)
   Dimethylallyl diphosphate + 3,6,9-Trihydroxypterocarpan -> Diphosphate + Glyceocarpin  (cytosol)

11. 2-dimethylallyl-(6aS,11aS)-3,6a,9-trihydroxypterocarpan,[reduced NADPH---hemoprotein reductase]:oxygen oxidoreductase (cyclizing) (R07195)
   Glyceocarpin + [Reduced NADPH---hemoprotein reductase] + Oxygen -> (-)-Glyceollin II + [Oxidized NADPH---hemoprotein reductase] + 2 H2O  (cytosol)

12. 2-dimethylallyl-(6aS,11aS)-3,6a,9-trihydroxypterocarpan,[reduced NADPH---hemoprotein reductase]:oxygen oxidoreductase (cyclizing) (R07196)
   Glyceocarpin + [Reduced NADPH---hemoprotein reductase] + Oxygen -> Glyceollin III + [Oxidized NADPH---hemoprotein reductase] + 2 H2O  (cytosol)

13. dimethylallyl-diphosphate:(6aS,11aS)-3,6a,9-trihydroxypterocarpan dimethylallyltransferase (R07272)
   Dimethylallyl diphosphate + 3,6,9-Trihydroxypterocarpan -> Diphosphate + 4-Glyceollidin  (cytosol)

14. 4-dimethylallyl-(6aS,11aS)-3,6a,9-trihydroxypterocarpan,[reduced NADPH---hemoprotein reductase]:oxygen oxidoreductase (cyclizing) (R07197)
   4-Glyceollidin + [Reduced NADPH---hemoprotein reductase] + Oxygen -> (-)-Glyceollin I + [Oxidized NADPH---hemoprotein reductase] + 2 H2O  (cytosol)

15. flavanone,2-oxoglutarate:oxygen oxidoreductase (dehydrating) (R02445)
   Naringenin + 2-Oxoglutarate + Oxygen -> Apigenin + Succinate + CO2 + H2O  (cytosol)
   Genes: K13077

16. 2'-hydroxy-2,3-dihydrodaidzein:NADP+ 2-oxidoreductase (R03962)
   2'-Hydroxydihydrodaidzein + NADP+ -> 2'-Hydroxydaidzein + NADPH + H+  (cytosol)

17. dihydrobiochanin-A:NADP+ delta2-oxidoreductase (R02954)
   Dihydrobiochanin A + NADP+ -> Biochanin A + NADPH + H+  (cytosol)

18. biochanin A,[reduced NADPH---hemoprotein reductase]:oxygen oxidoreductase (3'-hydroxylating) (R07776)
   Biochanin A + [Reduced NADPH---hemoprotein reductase] + Oxygen -> Pratensein + [Oxidized NADPH---hemoprotein reductase] + H2O  (cytosol)
   Genes: K22932

19. pratensein,[reduced NADPH---hemoprotein reductase]:oxygen oxidoreductase (methylenedioxy-bridge-forming) (R09602)
   Pratensein + [Reduced NADPH---hemoprotein reductase] + Oxygen -> 5-Hydroxypseudobaptigenin + [Oxidized NADPH---hemoprotein reductase] + 2 H2O  (cytosol)

20. biochanin A,[reduced NADPH---hemoprotein reductase]:oxygen oxidoreductase (2'-hydroxylating) (R06561)
   Biochanin A + [Reduced NADPH---hemoprotein reductase] + Oxygen -> 2'-Hydroxybiochanin A + [Oxidized NADPH---hemoprotein reductase] + H2O  (cytosol)
   Genes: K13260

21. UDP-glucose:isoflavone 7-O-beta-D-glucosyltransferase (R06795)
   Biochanin A + UDP-glucose -> Biochanin A-beta-D-glucoside + UDP  (cytosol)
   Genes: K13263

22. malonyl-CoA:isoflavone-7-O-beta-D-glucoside 6''-O-malonyltransferase (R06796)
   Biochanin A-beta-D-glucoside + Malonyl-CoA -> Biochanin A 7-O-(6-O-malonyl-beta-D-glucoside) + CoA  (cytosol)
   Genes: K13264

23. liquiritigenin,[reduced NADPH---hemoprotein reductase]:oxygen oxidoreductase (hydroxylating, aryl migration) (R07777)
   Liquiritigenin + Oxygen + [Reduced NADPH---hemoprotein reductase] -> 2,7,4'-Trihydroxyisoflavanone + H2O + [Oxidized NADPH---hemoprotein reductase]  (cytosol)
   Genes: K13257

24. 2,7,4'-trihydroxyisoflavanone hydro-lyase (daidzein-forming) (R07317)
   2,7,4'-Trihydroxyisoflavanone -> Daidzein + H2O  (cytosol)
   Genes: K13258

25. rxn07539 (R07725)
   Daidzein -> Anhydroglycinol  (cytosol)

26. rxn07540 (R07726)
   Anhydroglycinol -> Coumestrol  (cytosol)

27. daidzein,[reduced NADPH---hemoprotein reductase]:oxygen oxidoreductase (2'-hydroxylating) (R06606)
   Daidzein + [Reduced NADPH---hemoprotein reductase] + Oxygen -> 2'-Hydroxydaidzein + [Oxidized NADPH---hemoprotein reductase] + H2O  (cytosol)
   Genes: K13260

28. S-adenosyl-L-methionine:hydroxyisoflavone 7-O-methyltransferase (R07724)
   Daidzein + S-Adenosyl-L-methionine -> Isoformononetin + S-Adenosyl-L-homocysteine  (cytosol)
   Genes: K13262

29. S-adenosyl-L-methionine:daidzein 4'-O-methyltransferase (R06564)
   Daidzein + S-Adenosyl-L-methionine -> Formononetin + S-Adenosyl-L-homocysteine  (cytosol)
   Genes: K13259

30. UDP-glucose:isoflavone 7-O-beta-D-glucosyltransferase (R07729)
   Formononetin + UDP-glucose -> Ononin + UDP  (cytosol)
   Genes: K13263

31. rxn07547 (R07733)
   Ononin -> Formononetin  (cytosol)

32. formononetin,[reduced NADPH---hemoprotein reductase]:oxygen oxidoreductase (2'-hydroxylating) (R06560)
   Formononetin + [Reduced NADPH---hemoprotein reductase] + Oxygen -> 2'-Hydroxyformononetin + [Oxidized NADPH---hemoprotein reductase] + H2O  (cytosol)
   Genes: K13260

33. rxn07549 (R07735)
   2'-Hydroxyformononetin -> 7-Hydroxy-2',4',5'-trimethoxyisoflavone  (cytosol)

34. rxn07550 (R07736)
   7-Hydroxy-2',4',5'-trimethoxyisoflavone -> 9-Demethylmunduserone  (cytosol)

35. vestitone:NADP+ oxidoreductase (R06562)
   2'-Hydroxyformononetin + NADPH + H+ -> (-)-Vestitone + NADP+  (cytosol)
   Genes: K05281

36. (3R,4R)-4'-methoxyisoflavan-2',4,7-triol:NADP+ 4-oxidoreductase (R07737)
   (-)-Vestitone + NADPH + H+ -> 7,2'-Dihydroxy-4'-methoxy-isoflavanol + NADP+  (cytosol)
   Genes: K13265

37. 4'-methoxyisoflavan-2',4,7-triol hydro-lyase [(-)-medicarpin-forming] (R07738)
   7,2'-Dihydroxy-4'-methoxy-isoflavanol -> Medicarpin + H2O  (cytosol)
   Genes: K25075

38. UDP-glucose:isoflavone 7-O-beta-D-glucosyltransferase (R07740)
   Medicarpin + UDP-glucose -> (-)-Medicocarpin + UDP  (cytosol)
   Genes: K13263

39. rxn07557 (R07743)
   (-)-Medicocarpin -> Medicarpin  (cytosol)

40. rxn07553 (R07739)
   Medicarpin + NADPH + H+ -> (-)-Vestitol + NADP+  (cytosol)
   Genes: K13266

41. malonyl-CoA:pterocarpan-7-O-beta-D-glucoside 6''-O-malonyltransferase (R07741)
   (-)-Medicocarpin + Malonyl-CoA -> Medicarpin 3-O-glucoside-6'-malonate + CoA  (cytosol)
   Genes: K13264

42. rxn07556 (R07742)
   Medicarpin 3-O-glucoside-6'-malonate -> (-)-Medicocarpin  (cytosol)

43. formononetin,[reduced NADPH---hemoprotein reductase]:oxygen oxidoreductase (3'-hydroxylating) (R03006)
   Formononetin + [Reduced NADPH---hemoprotein reductase] + Oxygen -> Calycosin + [Oxidized NADPH---hemoprotein reductase] + H2O  (cytosol)
   Genes: K22932

44. calycosin,[reduced NADPH---hemoprotein reductase]:oxygen oxidoreductase (methylenedioxy-bridge-forming) (R07745)
   Calycosin + [Reduced NADPH---hemoprotein reductase] + Oxygen -> Pseudobaptigenin + [Oxidized NADPH---hemoprotein reductase] + 2 H2O  (cytosol)

45. pseudobaptigenin,[reduced NADPH---hemoprotein reductase]:oxygen oxidoreductase (2'-hydroxylating) (R07746)
   Pseudobaptigenin + [Reduced NADPH---hemoprotein reductase] + Oxygen -> 2',7-Dihydroxy-4',5'-methylenedioxyisoflavone + [Oxidized NADPH---hemoprotein reductase] + H2O  (cytosol)
   Genes: K13260

46. (-)-sophorol:NADP+ oxidoreductase (R07751)
   2',7-Dihydroxy-4',5'-methylenedioxyisoflavone + NADPH + H+ -> (-)-Sophorol + NADP+  (cytosol)
   Genes: K05281

47. (-)-maackiain:NADP+ 2'-oxidoreductase (R07752)
   (-)-Sophorol + NADPH + H+ -> (-)-Maackiain + NADP+ + H2O  (cytosol)

48. UDP-glucose:isoflavone 7-O-beta-D-glucosyltransferase (R07753)
   (-)-Maackiain + UDP-glucose -> Trifolirhizin + UDP  (cytosol)
   Genes: K13263

49. rxn07570 (R07756)
   Trifolirhizin -> (-)-Maackiain  (cytosol)

50. malonyl-CoA:pterocarpan-7-O-beta-D-glucoside 6''-O-malonyltransferase (R07754)
   Trifolirhizin + Malonyl-CoA -> (-)-Maackiain-3-O-glucosyl-6''-O-malonate + CoA  (cytosol)
   Genes: K13264

51. rxn07569 (R07755)
   (-)-Maackiain-3-O-glucosyl-6''-O-malonate -> Trifolirhizin  (cytosol)

52. (+)-sophorol:NADP+ oxidoreductase (R07747)
   2',7-Dihydroxy-4',5'-methylenedioxyisoflavone + NADPH + H+ -> (+)-Sophorol + NADP+  (cytosol)
   Genes: K05281

53. (+)-maackiain:NADP+ 2'-oxidoreductase (R07748)
   (+)-Sophorol + NADPH + H+ -> (+)-Maackiain + NADP+ + H2O  (cytosol)

54. rxn07563 (R07749)
   (+)-Maackiain -> (+)-6a-Hydroxymaackiain  (cytosol)

55. S-adenosyl-L-methionine:(+)-6a-hydroxymaackiain 3-O-methyltransferase (R07750)
   (+)-6a-Hydroxymaackiain + S-Adenosyl-L-methionine -> Pisatin + S-Adenosyl-L-homocysteine  (cytosol)
   Genes: K21513

56. rxn07558 (R07744)
   Calycosin -> Rotenone  (cytosol)

57. malonyl-CoA:isoflavone-7-O-beta-D-glucoside 6''-O-malonyltransferase (R07731)
   Ononin + Malonyl-CoA -> Formononetin 7-O-(6-O-malonyl-beta-D-glucoside) + CoA  (cytosol)
   Genes: K13264

58. rxn07546 (R07732)
   Formononetin 7-O-(6-O-malonyl-beta-D-glucoside) -> Ononin  (cytosol)

59. UDP-glucose:isoflavone 7-O-beta-D-glucosyltransferase (R07720)
   Daidzein + UDP-glucose -> Daidzin + UDP  (cytosol)
   Genes: K13263

60. malonyl-CoA:isoflavone-7-O-beta-D-glucoside 6''-O-malonyltransferase (R07721)
   Daidzin + Malonyl-CoA -> Malonyldaidzin + CoA  (cytosol)
   Genes: K13264

61. S-adenosyl-L-methionine:isoflavone 4'-O-methyltransferase (R07722)
   S-Adenosyl-L-methionine + 2,7,4'-Trihydroxyisoflavanone -> S-Adenosyl-L-homocysteine + 2,7-Dihydroxy-4'-methoxyisoflavanone  (cytosol)
   Genes: K13259

62. 2,7-dihydroxy-4'-methoxyisoflavanone hydro-lyase (formononetin-forming) (R07723)
   2,7-Dihydroxy-4'-methoxyisoflavanone -> Formononetin + H2O  (cytosol)
   Genes: K13258

63. flavanone,2-oxoglutarate:oxygen oxidoreductase (dehydrating) (R07712)
   Liquiritigenin + 2-Oxoglutarate + Oxygen -> 7,4'-Dihydroxyflavone + Succinate + CO2 + H2O  (cytosol)
   Genes: K13077

64. naringenin,[reduced NADPH---hemoprotein reductase]:oxygen oxidoreductase (hydroxylating, aryl migration) (R07778)
   Naringenin + Oxygen + [Reduced NADPH---hemoprotein reductase] -> 2-Hydroxy-2,3-dihydrogenistein + H2O + [Oxidized NADPH---hemoprotein reductase]  (cytosol)
   Genes: K13257

65. 2-hydroxy-2,3-dihydrogenistein hydro-lyase (genistein-forming) (R06793)
   2-Hydroxy-2,3-dihydrogenistein -> Genistein + H2O  (cytosol)
   Genes: K13258

66. S-adenosyl-L-methionine: genistein 4'-O-methyltransferase (R02931)
   S-Adenosyl-L-methionine + Genistein -> S-Adenosyl-L-homocysteine + Biochanin A  (cytosol)
   Genes: K13259

67. UDP-glucose:isoflavone 7-O-beta-D-glucosyltransferase (R02932)
   UDP-glucose + Genistein -> UDP + Genistin  (cytosol)
   Genes: K13263

68. malonyl-CoA:isoflavone-7-O-beta-D-glucoside 6''-O-malonyltransferase (R07757)
   Genistin + Malonyl-CoA -> Malonylgenistin + CoA  (cytosol)
   Genes: K13264

69. genistein,[reduced NADPH---hemoprotein reductase]:oxygen oxidoreductase (2'-hydroxylating) (R06607)
   Genistein + [Reduced NADPH---hemoprotein reductase] + Oxygen -> 2'-Hydroxygenistein + [Oxidized NADPH---hemoprotein reductase] + H2O  (cytosol)
   Genes: K13260

70. S-adenosyl-L-methionine:hydroxyisoflavone 7-O-methyltransferase (R06794)
   Genistein + S-Adenosyl-L-methionine -> Prunetin + S-Adenosyl-L-homocysteine  (cytosol)
   Genes: K13262

71. liquiritigenin,[reduced NADPH---hemoprotein reductase]:oxygen oxidoreductase (7,4'-dihydroxyflavone-forming) (R12277)
   Liquiritigenin + [Reduced NADPH---hemoprotein reductase] + Oxygen -> 7,4'-Dihydroxyflavone + [Oxidized NADPH---hemoprotein reductase] + 2 H2O  (cytosol)
   Genes: K23179

Genes: K21513, K13267, K13258, K13263, K23179, K23180, K13259, K13260, K13077, K13264, K25075, K22932, K13257, K13262, K13261, K05281, K13265, K13266